ecModel (SysBioChalmers/EnzymeConstrained_humanModels): Carnitine shuttle (peroxisomal)
Organism: Homo sapiens
20 reactions and 6 genes.

reaction | equation | compartment | EC | gene rule | PMID
HMR_3027 | L-carnitine [cytosol] + malonyl-carnitin [peroxisome] => L-carnitine [peroxisome] + malonyl-carnitin [cytosol] | several | - | - | -
(reversible) | L-carnitine [peroxisome] + malonyl-carnitin [cytosol] => L-carnitine [cytosol] + malonyl-carnitin [peroxisome] | several | - | - | -
HMR_3033 | L-carnitine [cytosol] + L-octanoylcarnitine [peroxisome] => L-carnitine [peroxisome] + L-octanoylcarnitine [cytosol] | several | - | SLC25A20 or SLC25A29 | -
(reversible) | L-carnitine [peroxisome] + L-octanoylcarnitine [cytosol] => L-carnitine [cytosol] + L-octanoylcarnitine [peroxisome] | several | - | SLC25A20 or SLC25A29 | -
HMR_3035 | L-carnitine [cytosol] + O-propanoylcarnitine [peroxisome] => L-carnitine [peroxisome] + O-propanoylcarnitine [cytosol] | several | - | SLC25A20 or SLC25A29 | -
(reversible) | L-carnitine [peroxisome] + O-propanoylcarnitine [cytosol] => L-carnitine [cytosol] + O-propanoylcarnitine [peroxisome] | several | - | SLC25A20 or SLC25A29 | -
(No1) | L-carnitine [cytosol] + O-acetylcarnitine [peroxisome] + 7.215e-06 prot_P43155 [extracellular] => L-carnitine [peroxisome] + O-acetylcarnitine [cytosol] | several | - | CRAT | -
(reversible) (arm) | L-carnitine + malonyl-CoA => pmet_HMR_3028_REV | peroxisome | - | CPT1A or CPT1B | -
(reversible) (No1) | 0.0057438 prot_P50416 [extracellular] + pmet_HMR_3028_REV [peroxisome] => CoA [peroxisome] + malonyl-carnitin [peroxisome] | several | - | CPT1A | -
(arm) | CoA + malonyl-carnitin => pmet_HMR_3028 | peroxisome | - | CPT1A or CPT1B | -
(No1) | 0.0057438 prot_P50416 [extracellular] + pmet_HMR_3028 [peroxisome] => L-carnitine [peroxisome] + malonyl-CoA [peroxisome] | several | - | CPT1A | -
(reversible) (No1) | L-carnitine [peroxisome] + O-acetylcarnitine [cytosol] + 7.215e-06 prot_P43155 [extracellular] => L-carnitine [cytosol] + O-acetylcarnitine [peroxisome] | several | - | CRAT | -
(No1) | CoA [peroxisome] + O-acetylcarnitine [peroxisome] + 7.215e-06 prot_P43155 [extracellular] => acetyl-CoA [peroxisome] + L-carnitine [peroxisome] | several | - | CRAT | -
(reversible) (No1) | acetyl-CoA [peroxisome] + L-carnitine [peroxisome] + 7.215e-06 prot_P43155 [extracellular] => CoA [peroxisome] + O-acetylcarnitine [peroxisome] | several | - | CRAT | -
(reversible) (No1) | L-carnitine [peroxisome] + octanoyl-CoA [peroxisome] + 0.00075689 prot_Q9UKG9 [extracellular] => CoA [peroxisome] + L-octanoylcarnitine [peroxisome] | several | - | CROT | -
(No1) | CoA [peroxisome] + L-octanoylcarnitine [peroxisome] + 0.00075689 prot_Q9UKG9 [extracellular] => L-carnitine [peroxisome] + octanoyl-CoA [peroxisome] | several | - | CROT | -
(reversible) (No1) | L-carnitine [peroxisome] + propanoyl-CoA [peroxisome] + 7.215e-06 prot_P43155 [extracellular] => CoA [peroxisome] + O-propanoylcarnitine [peroxisome] | several | - | CRAT | -
(No1) | CoA [peroxisome] + O-propanoylcarnitine [peroxisome] + 7.215e-06 prot_P43155 [extracellular] => L-carnitine [peroxisome] + propanoyl-CoA [peroxisome] | several | - | CRAT | -
(No2) | 0.0057438 prot_Q92523 [extracellular] + pmet_HMR_3028 [peroxisome] => L-carnitine [peroxisome] + malonyl-CoA [peroxisome] | several | - | CPT1B | -
(reversible) (No2) | 0.0057438 prot_Q92523 [extracellular] + pmet_HMR_3028_REV [peroxisome] => CoA [peroxisome] + malonyl-carnitin [peroxisome] | several | - | CPT1B | -